A KEGG organism pathway
Organism: Rhodococcus sp. DK176
The steps and any description are KEGG's general ones. This genome's genes are matched to them by orthology.
Only part of this genome's gene assignments is listed here.

Reaction sequence 1 (genes listed for only part of it):
1) L-Aspartate => Iminoaspartate. Reaction R00481 or R07410 or R07407.
2) Iminoaspartate => Quinolinate. Quinolinate + 2 H2O + Orthophosphate <=> Iminoaspartate + Glycerone phosphate (R04292, EC 2.5.1.72). Catalysed by quinolinate synthase: nadA (PSR88_05260).
3) Quinolinate => Nicotinate D-ribonucleotide. Reaction R03348.
4) Nicotinate D-ribonucleotide <=> Deamino-NAD+. ATP + Nicotinate D-ribonucleotide <=> Diphosphate + Deamino-NAD+ (R03005, EC 2.7.7.18). Catalysed by nicotinate-nucleotide adenylyltransferase: nadD (PSR88_06570).
5) Deamino-NAD+ => NAD+. ATP + Deamino-NAD+ + Ammonia <=> AMP + Diphosphate + NAD+ (R00189, EC 6.3.1.5). Catalysed by NAD+ synthase: nadE (PSR88_32715).

Further reactions:
* Deamino-NAD+ => Nicotinate D-ribonucleotide. Deamino-NAD+ + H2O <=> AMP + Nicotinate D-ribonucleotide (R03004, EC 3.6.1.22). Catalysed by NAD+ diphosphatase: nudC (PSR88_32450), nudC (PSR88_33930).
* NAD+ => Nicotinamide D-ribonucleotide. NAD+ + H2O <=> AMP + Nicotinamide D-ribonucleotide (R00103, EC 3.6.1.22). Catalysed by NAD+ diphosphatase: nudC.
* Nicotinamide D-ribonucleotide <=> NAD+. ATP + Nicotinamide D-ribonucleotide <=> Diphosphate + NAD+ (R00137, EC 2.7.7.18). Catalysed by nicotinate-nucleotide adenylyltransferase: nadD.

Name of this pathway: Nicotinate and nicotinamide metabolism - Rhodococcus sp. DK176
KEGG pathway rhde00760
Class: Metabolism > Metabolism of cofactors and vitamins
